Lysine metabolism in an organism or community that the file does not name
Subsystem of 2862_or_mb1_mdr_rdr_dp_mb2_lib_bz_fix (JorgeAEP/JorgeEspejel_MasterThesis), a genome-scale metabolic model of an organism or community that the file does not name. It holds 16 reactions and 11 genes.
The model file names no subsystems; reactions are grouped by the subsystem or pathway that their identifiers have in BiGG, VMH, KEGG or MetaCyc, so a group may be only a fragment of its pathway.

- FAD + H2O + D-Lysine => FADH2 + Ammonium + 6-Amino-2-oxohexanoate in the cytosol. D Amino acid dehydrogenase, encoded by KJDHPH_00690 or KJDHPH_04790.
- 6-Amino-2-oxohexanoate => Delta1-Piperideine-2-carboxylate + H2O in the cytosol. PPD2CSPp spontaneous cyclization reaction, spontaneous (no gene). Rhea 31067, 31068; KEGG R04175; MetaNetX MNXR95853.
- Delta1-Piperideine-2-carboxylate + H+ + NADPH => L-pipecolic acid; piperidine-2-carboxylic acid + NADP+ in the cytosol. L PipecolateNADP 2 oxidoreductase (EC 1.5.1.1, 1.5.1.21, 1.5.1.25), no gene assigned. Rhea 12524, 12525; KEGG R02203; MetaNetX MNXR94711.
- L-pipecolic acid; piperidine-2-carboxylic acid + O2 => Hydrogen peroxide + H+ + 2,3,4,5-Tetrahydropyridine-2-carboxylate in the cytosol. L Pipecolateoxygen 1 6 oxidoreductase (EC 1.5.3.7), no gene assigned. Rhea 11992, 11993; KEGG R02204; MetaNetX MNXR107370.
- H2O + H+ + 2,3,4,5-Tetrahydropyridine-2-carboxylate <=> L 2 Aminoadipate 6 semialdehyde in the cytosol. AAPSAS (EC 1.2.1.31, 1.4.1.18), spontaneous (no gene). Rhea 25121, 25122; KEGG R02317; MetaNetX MNXR107438.
- L 2 Aminoadipate 6 semialdehyde + H2O + NAD+ => L 2 Aminoadipate + 2 H+ + NADH in the cytosol. L-aminoadipate-semialdehyde dehydrogenase (NADH) (EC 1.2.1.31), encoded by KJDHPH_00068. Rhea 12308, 12309; KEGG R03102; MetaNetX MNXR95158.
- 2 Oxoadipate + L-Glutamate <=> L 2 Aminoadipate + 2-Oxoglutarate in the cytosol. 2 aminoadipate transaminase (EC 2.6.1.39), encoded by KJDHPH_05200. Rhea 12601, 12602; KEGG R01939; MetaNetX MNXR95160.
- 5-Aminopentanoate + 2-Oxoglutarate <=> L-Glutamate + 5-Oxopentanoate in the cytosol. 5-aminopentanoate:2-oxoglutarate aminotransferase (EC 2.6.1.48), encoded by KJDHPH_03877. Rhea 10212, 10213; KEGG R02274; MetaNetX MNXR95904.
- H2O + NAD+ + 5-Oxopentanoate <=> Glutarate + 2 H+ + NADH in the cytosol. Glutarate-semialdehyde:NAD+ oxidoreductase (EC 1.2.1.20), encoded by KJDHPH_02026. Rhea 12064, 12065; KEGG R02401; MetaNetX MNXR102248.
- ATP + CoA + Glutarate => ADP + Glutaryl-CoA mitochondria + Phosphate in the cytosol. Glutaryl-CoA synthetase (EC 6.2.1.6), no gene assigned. Rhea 14169, 14170; KEGG R02402; MetaNetX MNXR100212.
- S-Glutaryldihydrolipoamide + CoA <=> Dihydrolipoamide + Glutaryl-CoA mitochondria in the cytosol. Glutaryl CoAdihydrolipoamide S succinyltransferase (EC 2.3.1.61), encoded by KJDHPH_04701 or KJDHPH_04702. MetaNetX MNXR100213.
- FAD + H+ + Glutaryl-CoA mitochondria => Crotonoyl-CoA + CO2 + FADH2 in the cytosol. Glutaryl-CoA dehydrogenase (citosol) (EC 1.3.8.6, 1.3.99.7), encoded by KJDHPH_02406. Rhea 13389, 13390; KEGG R02487; MetaNetX MNXR100293.
- 1,5-Diaminopentane + 2-Oxoglutarate => L-Glutamate + H2O + H+ + Piperideine in the cytosol. Cadaverine aminotranferase, no gene assigned. MetaNetX MNXR97139.
- 2 H2O + NAD+ + Piperideine => 5-Aminopentanoate + H+ + NADH in the cytosol. Piperideine dehydrogenase (EC 1.5.1), encoded by KJDHPH_00488. MetaNetX MNXR103138.
- 2-Oxoglutarate + D-Lysine <=> 6-Amino-2-oxohexanoate + D-Glutamate in the cytosol. D Lysine2 oxoglutarate aminotransferase, encoded by KJDHPH_00753. Rhea 30875, 30876; MetaNetX MNXR97506.
- D-Lysine + Pyruvate <=> 6-Amino-2-oxohexanoate + D-Alanine in the cytosol. D Lysinepyruvate aminotransferase, encoded by KJDHPH_00753. MetaNetX MNXR97507.

Genes: KJDHPH_00068, KJDHPH_05200, KJDHPH_03877, KJDHPH_00690, KJDHPH_04790, KJDHPH_00753, KJDHPH_04701, KJDHPH_04702, KJDHPH_02406, KJDHPH_02026, KJDHPH_00488